One subsystem of SRR9222121.asm1 (Gibbons-Lab/2021_microbiome_course_data), a genome-scale metabolic model of an organism or community that the file does not name: 5 reactions and 7 genes.
The model file names no subsystems; reactions are grouped by the subsystem or pathway that their identifiers have in BiGG, VMH, KEGG or MetaCyc, so a group may be only a fragment of its pathway.

reaction | equation | compartment | EC | gene rule | PMID
Aldehyde dehydrogenase  formaldehyde  NAD | Formaldehyde + H2O + NAD+ -> Formate + 2 H+ + NADH | cytosol | 1.2.1.46 | k141_778_47 | -
CYTBD2 | 2 H+ [cytosol] + Menaquinol 8 [cytosol] + 0.5 O2 [cytosol] -> H2O [cytosol] + 2 H+ [extracellular space] + Menaquinone 8 [cytosol] | several | - | k141_1304_1 and k141_36_1 | -
Nitronate Monooxygenase | Ethanolamine + Reduced FMN + O2 -> Acetaldehyde + FMN C17H19N4O9P + Nitrite + 6 H+ | cytosol | - | k141_1248_269 or k141_1458_5 | -
CMCBTFL | Carboxymycobactin T (R=8 carbon, final carbon is carboxyl group) [cytosol] + Iron (Fe3+) [extracellular space] -> Iron(III) chelated carboxymycobactin T (R=8 carbon, final carbon is carboxyl group) [cytosol] | several | - | k141_125_16 and k141_76_110 | -
CMCBTFU | Iron(III) chelated carboxymycobactin T (R=8 carbon, final carbon is carboxyl group) -> Carboxymycobactin T (R=8 carbon, final carbon is carboxyl group) + Iron (Fe3+) + H+ | cytosol | - | k141_125_16 and k141_76_110 | -

Genes: k141_778_47, k141_125_16, k141_76_110, k141_1304_1, k141_36_1, k141_1248_269, k141_1458_5

Subsystem: Redox Metabolism